One subsystem of Lactobacillus plantarum strain ATCC 8014 (Tjmoutinho/Lactobacillus), a genome-scale metabolic model of Lactiplantibacillus plantarum: 7 reactions and 8 genes.
The model file names no subsystems; reactions are grouped by the subsystem or pathway that their identifiers have in BiGG, VMH, KEGG or MetaCyc, so a group may be only a fragment of its pathway.

reaction | equation | compartment | EC | gene rule | PMID
L-Tyrosine:2-oxoglutarate aminotransferase | 2-Oxoglutarate + L-Tyrosine ⇌ L-Glutamate + p-hydroxyphenylpyruvate | cytosol | 2.6.1.1, 2.6.1.5, 2.6.1.57 | (1590_._586_._peg_._1020 or 1590_._586_._peg_._1021 or 1590_._586_._peg_._2273 or 1590_._586_._peg_._2627 or 1590_._586_._peg_._2724 or 1590_._586_._peg_._2726 or 1590_._586_._peg_._3022) or 1590_._586_._peg_._912 | -
S-adenosyl-L-methionine:3-(all-trans-octaprenyl)benzene-1,2-diol 2-O-methyltransferase | S-Adenosyl-L-methionine + 2-Octaprenyl-6-hydroxyphenol → S-Adenosyl-homocysteine + H+ + 2-Octaprenyl-6-methoxyphenol | cytosol | 2.1.1.222 | - | -
rxn03397_c | S-Adenosyl-L-methionine + 2-Octaprenyl-6-methoxy-1,4-benzoquinone → S-Adenosyl-homocysteine + H+ + 2-Octaprenyl-3-methyl-6-methoxy-1,4-benzoquinone | cytosol | 2.1.1.201 | - | -
2-Octaprenyl-3-methyl-6-methoxy-1,4-benzoquinone ,NADPH2:oxygen oxidoreductase | NADPH + O2 + H+ + 2-Octaprenyl-3-methyl-6-methoxy-1,4-benzoquinone → H2O + NADP + 2-Octaprenyl-3-methyl-5-hydroxy-6-methoxy-1,4-benzoquinone | cytosol | 1.14.13.- | - | -
3-demethylubiquinone-9 3-o-methyltransferase | S-Adenosyl-L-methionine + 2-Octaprenyl-3-methyl-5-hydroxy-6-methoxy-1,4-benzoquinone → S-Adenosyl-homocysteine + H+ + Ubiquinone-8 | cytosol | 2.1.1.64 | - | -
all-trans-octaprenyl-diphosphate:4-hydroxybenzoate 3-octaprenyltransferase | 4-Hydroxybenzoate + Farnesylfarnesylgeraniol → PPi + H+ + 3-Octaprenyl-4-hydroxybenzoate | cytosol | 2.5.1.-, 2.5.1.39 | - | -
3-octaprenyl-4-hydroxybenzoate carboxy-lyase | H+ + 3-Octaprenyl-4-hydroxybenzoate → CO2 + 2-Octaprenylphenol | cytosol | 4.1.1.- | - | -

Subsystem: Ubiquinone and other terpenoid-quinone biosynthesis